Zeatin biosynthesis in Chlamydia trachomatis (strain D/UW-3/Cx)
Subsystem of Path2Models BMID000000140758, a genome-scale metabolic model of Chlamydia trachomatis (strain D/UW-3/Cx). It holds 1 reaction and 1 gene.
The model assigns no subsystems; reactions are grouped by the KEGG pathway of their KEGG reaction, so a group may be only a fragment of its pathway. Arrows are two-way because the pipeline did not curate directions.

reaction | equation | compartment | EC | gene rule | PMID
MNXR59223_i: delta2-isopentenyl-diphosphate:tRNA isopentenyltransferase | Dimethylallyl diphosphate + polynucleotide ⇌ diphosphate(3-) + tRNA containing 6-isopentenyladenosine | intracellular | 2.5.1.75, 2.5.1.8 | CT766 | -